Aminosugar metabolism in Staphylococcus lugdunensis HKU09 01
Subsystem of AGORA2 Staphylococcus lugdunensis HKU09 01, a genome-scale metabolic model of Staphylococcus lugdunensis HKU09 01, version 2.01. It holds 15 reactions and 18 genes.

1. N-Acetylneuraminate lyase (ACNML), EC 4.1.3.3
   N-acetylneuraminate -> N-acetyl-D-mannosamine + Pyruvate  (cytosol)
   Genes: g.3016.peg.1463 or g.3016.peg.1463

2. N-Acetyl-D-Mannosamine Kinase (AMANK), EC 2.7.1.60
   N-acetyl-D-mannosamine + ATP -> N-acetyl-D-mannosamine 6-phosphate(2-) + ADP + H+  (cytosol)
   Genes: g.3016.peg.1639

3. N-acetylmannosamine 6-phosphate epimerase (AMANAPEr), EC 5.1.3.9
   N-acetyl-D-mannosamine 6-phosphate(2-) <-> N-acetyl-D-glucosamine 6-phosphate(2-)  (cytosol)
   Genes: g.3016.peg.1114

4. Phosphoacetylglucosamine Mutase (ACGAMPM), EC 5.4.2.3
   N-acetyl-D-glucosamine 6-phosphate(2-) <-> N-Acetyl-D-glucosamine 1-phosphate  (cytosol)
   Genes: g.3016.peg.2328

5. UDP-N-Acetylglucosamine Diphosphorylase (UAGDP), EC 2.7.7.23
   N-Acetyl-D-glucosamine 1-phosphate + H+ + UTP -> Diphosphate + UDP-N-acetyl-alpha-D-glucosamine(2-)  (cytosol)
   Genes: 698737.3.2336_5_4.peg

6. UDP-N-acetylglucosamine 2-epimerase (UAG2E), EC 5.1.3.14
   UDP-N-acetyl-alpha-D-glucosamine(2-) <-> UDP-N-acetyl-D-mannosamine  (cytosol)
   Genes: g.3016.peg.1741 or g.3016.peg.1395

7. beta-1,4-N-acetylmannosaminyltransferase (UACMAMAT), EC 2.4.1.187
   UDP-N-acetyl-D-mannosamine + Undecaprenyl diphospho N-acetyl-glucosamine <-> N-Acetyl-beta-D-mannosaminyl-1,4-N-acetyl-D- glucosaminyldiphosphoundecaprenol + H+ + UDP  (cytosol)
   Genes: g.3016.peg.1406

8. UDP-N-acetyl-D-glucosamine 2-epimerase (Hydrolysis) (UAG2EMA), EC 3.2.1.183, 5.1.3.14, 5.1.3.7
   H2O + UDP-N-acetyl-alpha-D-glucosamine(2-) <-> N-acetyl-D-mannosamine + H+ + UDP  (cytosol)
   Genes: g.3016.peg.1395 or g.3016.peg.1741

9. UDP-N-Acetylglucosamine 4-Epimerase (UAG4E), EC 5.1.3.7
   UDP-N-acetyl-alpha-D-glucosamine(2-) <-> UDP-N-acetyl-D-galactosamine(2-)  (cytosol)
   Genes: g.3016.peg.1869 or g.3016.peg.1287

10. UDP-N-acetylglucosamine 1-carboxyvinyltransferase (EC 2.5.1.7) (UAGCVT_r)
   Phosphoenolpyruvate + UDP-N-acetyl-alpha-D-glucosamine(2-) <-> phosphate + UDP-N-acetyl-3-O-(1-carboxyvinyl)-D-glucosamine  (cytosol)
   Genes: g.3016.peg.2325 or g.3016.peg.2406

11. N-Acetylglucosamine-6-Phosphate Deacetylase (AGDC), EC 3.5.1.25
   N-acetyl-D-glucosamine 6-phosphate(2-) + H2O -> Acetate + D-Glucosamine 6-phosphate  (cytosol)
   Genes: g.3016.peg.1034

12. Glucosamine-6-Phosphate Deaminase (G6PDA), EC 3.5.99.6
   D-Glucosamine 6-phosphate + H2O -> D-Fructose 6-phosphate + Ammonium  (cytosol)
   Genes: g.3016.peg.1252

13. Glutamine-Fructose-6-Phosphate Transaminase (GF6PTA), EC 2.6.1.16
   D-Fructose 6-phosphate + L-glutamine -> D-Glucosamine 6-phosphate + L-glutamate  (cytosol)
   Genes: 698737.3.847.peg

14. Hexosaminidase (AHEXASE3), EC 3.2.1.52
   N,N-diacetylchitobiose + H2O <-> 2 N-acetyl-D-glucosamine  (cytosol)
   Genes: g.3016.peg.1222 or g.3016.peg.1025

15. Hexokinase (D-Glucosamine:ATP) (HEX10), EC 2.7.1.1, 2.7.1.8
   ATP + D-Glucosamine -> ADP + D-Glucosamine 6-phosphate + H+  (cytosol)
   Genes: g.3016.peg.1510

Genes: g.3016.peg.2328, g.3016.peg.1463, g.3016.peg.1034, g.3016.peg.1222, g.3016.peg.1025, g.3016.peg.1114, g.3016.peg.1639, g.3016.peg.1252, 698737.3.847.peg, g.3016.peg.1510, g.3016.peg.1406, g.3016.peg.1741, g.3016.peg.1395, g.3016.peg.1869, g.3016.peg.1287, g.3016.peg.2325, g.3016.peg.2406, 698737.3.2336_5_4.peg